One subsystem of GCF_964252575.1 (pascalaldo/bigg_models_data), a genome-scale metabolic model of an organism or community that the file does not name: 8 reactions and 4 genes.
The model file names no subsystems; reactions are grouped by the subsystem or pathway that their identifiers have in BiGG, VMH, KEGG or MetaCyc, so a group may be only a fragment of its pathway.

1. DGTP:pyruvate 2-O-phosphotransferase, cytosol, EC 2.7.1.40
   DGDP + H+ + Phosphoenolpyruvate => DGTP + Pyruvate  (cytosol)
   Genes: CLOINNGCF_964252575_12420

2. ANTDR
   ATP + Reduced FMN => DATP + FMN C17H19N4O9P + H2O  (cytosol)
   Genes: CLOINNGCF_964252575_03980

3. ATAH_1
   Allantoate + H2O <=> (-)-Ureidoglycolate + Urea  (cytosol)

4. GDPDPKE
   ATP + GTP + 6 H+ => AMP + PppGpp  (cytosol)
   Genes: CLOINNGCF_964252575_13925

5. PPGPPDPE
   H2O + PppGpp => GTP + 7 H+ + Diphosphate  (cytosol)
   Genes: CLOINNGCF_964252575_13925

6. Nucleoside diphosphate kinase  ATPIDP, EC 2.7.4.6
   ATP + IDP <=> ADP + ITP  (cytosol)
   Genes: CLOINNGCF_964252575_17175

7. RNTR2_2
   Reduced FMN + GTP => DGTP + FMN C17H19N4O9P + H2O  (cytosol)
   Genes: CLOINNGCF_964252575_03980

8. DATP:pyruvate O2-phosphotransferase Purine metabolism EC:2.7.1.40
   DADP + H+ + Phosphoenolpyruvate => DATP + Pyruvate  (cytosol)
   Genes: CLOINNGCF_964252575_12420

Genes: CLOINNGCF_964252575_12420, CLOINNGCF_964252575_03980, CLOINNGCF_964252575_13925, CLOINNGCF_964252575_17175

Subsystem: Purine metabolism